312175.13 (emmamglass/PATHGENN): Reactions with no subsystem
Organism: Leptospira interrogans serovar Bataviae
99 reactions and 159 genes.
Identifiers like mmet:MCMEM_0128 are KEGG genes, often of other species, which seem to stand in for this genome's matching genes.

1. Pled (rxn26310_c), EC 2.7.7.65
   2 GTP <=> cdiGMP + 2 PPi + 2 H+  (cytosol)
   Genes: mmet:MCMEM_0128 or ppsc:EHS13_33865 or agv:OJF2_49420 or samy:DB32_003169 or slac:SKTS_23530 or ccz:CCALI_01052 or mthr:MSTHT_0740 or gba:J421_2715 or ppd:Ppro_1380 or afw:Anae109_2257 or csn:Cyast_1025 or tkm:TK90_0100 or dwd:DSCW_34400 or cale:FDN13_13375 or pcay:FRD00_28285 or dms:E8L03_02300 or acy:Anacy_4400 or mbu:Mbur_2108 or pdx:Psed_6431 or synp:Syn7502_00472 or csq:CSCA_1240 or sua:Saut_0637 or psyh:D0S48_12660 or pace:A6070_09145 or tph:TPChic_0981 or acp:A2cp1_2585 or awa:AA650_14330 or gsb:GSUB_11755 or tjr:TherJR_1765 or paco:AACT_2886 or dsf:UWK_03168 or mpy:Mpsy_1340 or mbu:Mbur_1899 or amyy:YIM_28115 or des:DSOUD_1479 or dto:TOL2_C38020 or din:Selin_2550

2. Phosphodiesterase (Misleading) (rxn26073_c), EC 3.1.4.52
   H2O + cdiGMP <=> 5'-Phosphoguanylyl(3'->5')guanosine + H+  (cytosol)
   Genes: amac:MASE_09290 or vas:GT360_09370 or enf:AKI40_0896 or kor:AWR26_15100 or scot:HBA18_16695 or salh:HMF8227_02526 or lew:DAI21_21145 or mad:HP15_p187g91 or keu:S101446_00590 or gxl:H845_1457

3. Cyanoglycoside glucohydrolase (rxn32425_c), EC 3.2.1.21
   Cyanoglycoside + H2O <=> Cyanohydrin + D-Glucose  (cytosol)
   Genes: lxy:O159_27230

4. N-acyl-L-homoserine-lactone lactonohydrolase (rxn14399_c), EC 3.1.1.81
   N-Acyl-L-homoserine lactone + H2O <=> N-Acyl-L-homoserine + H+  (cytosol)
   Genes: lic:LIC_10092 or tav:G4V39_09295

5. biotin carboxylase (rxn34708_c), EC 6.3.4.14
   Holo-[carboxylase] + ATP + H2CO3 <=> Carboxybiotin-carboxyl-carrier protein + ADP + Phosphate + H+  (cytosol)
   Genes: asip:AQUSIP_19940

6. ATP:adenylylsulfate 3'-phosphotransferase (rxn03372_c), EC 2.7.1.25
   Adenylylselenate + ATP <=> 3'-Phosphoadenylylselenate + ADP + H+  (cytosol)
   Genes: azc:AZC_0928 or aol:S58_11700 or trb:HB776_07385 or nmv:NITMOv2_0338 or mym:A176_004709 or tmo:TMO_0687

7. tRNA-guanine:queuine tRNA-ribosyltransferase (rxn06485_c), EC 2.4.2.29
   Base Q + tRNA guanine <=> tRNA queuine + Guanine  (cytosol)
   Genes: psf:PSE_3210 or lil:LA_3095

8. N-Acetylmuramoyl-Ala amidohydrolase (rxn02875_c), EC 3.5.1.28
   N-Acetylmuramoyl-Ala + H2O <=> N-Acetyl-D-muramoate + L-Alanine  (cytosol)
   Genes: lic:LIC_10739 or lie:LIF_A0392 or cpo:COPRO5265_1143 or tfr:BR63_15455 or lys:LBYS11_15145 or roc:HF520_02550 or lil:LA_2200

9. Protein biosynthesis (protein_rxn)
   0.5 L-Alanine + 0.25 L-Arginine + 0.5 L-Asparagine + 0.5 L-Aspartate + 0.05 L-Cysteine + 0.25 L-Glutamine + 0.5 L-Glutamate + 0.5 Glycine + 0.05 L-Histidine + 0.5 L-Isoleucine + 0.5 L-Leucine + 0.5 L-Lysine + 0.25 L-Methionine + 0.5 L-Phenylalanine + 0.25 L-Proline + 0.5 L-Serine + 0.5 L-Threonine + 0.05 L-Tryptophan + 0.25 L-Tyrosine + 0.5 L-Valine + H2O + 20 ATP => Protein biosynthesis + 20 ADP + 20 Phosphate  (cytosol)

10. Biomass Reaction (biomass_GmNeg)
   0.4 Protein biosynthesis + 0.15 RNA transcription + 0.05 DNA replication + 0.05 Lipid + 0.2 Cofactor Pool + 20 H2O + 20 ATP => Biomass + 20 ADP + 20 Phosphate  (cytosol)

11. 4a-hydroxytetrahydrobiopterin hydro-lyase (rxn03236_c), EC 4.2.1.96
   4a-Hydroxytetrahydrobiopterin <=> Dihydrobiopterin + H2O  (cytosol)
   Genes: lil:LB_335

12. ethanol:quinone oxidoreductase (rxn16323_c), EC 1.1.5.5
   Ethanol + Q <=> Acetaldehyde + QH2  (cytosol)
   Genes: izh:FEM41_11950

13. Methanol Hydrogen Peroxide Oxidoreductase (rxn31397_c), EC 1.11.1.21, 1.11.1.6, 1.11.1.7
   H2O2 + Methanol => Formaldehyde + 2 H2O  (cytosol)
   Genes: lil:LA_1859 or sauo:BV401_39280

14. (FeFe)-hydrogenase (rxn35454_c), EC 1.12.7.2, 1.12.99.-
   2 H+ + 2 Reducedferredoxin <=> H2 + 2 Oxidizedferredoxin  (cytosol)
   Genes: hala:Hrd1104_02780 or vai:BU251_04515 or barc:AOA65_1904 or tsc:TSC_c14200 or thg:TCELL_1277 or nth:Nther_0884

15. Hydrogen-sulfide:ferredoxin oxidoreductase (rxn35488_c), EC 1.8.7.1
   7 H+ + Selenite + 6 Reducedferredoxin <=> 3 H2O + Selenide + 6 Oxidizedferredoxin  (cytosol)
   Genes: lil:LA_4216

16. Hydrogen selenide:NADP+ oxidoreductase (rxn06418_c), EC 1.8.1.2
   3 H2O + 3 NADPH + Selenide <=> 3 NADP + 10 H+ + Selenite  (cytosol)

17. Zeta Carotene Hydrogen Donor Oxygen Oxidoreductase (rxn31452_c)
   Neurosporene + H2 => zeta-Carotene  (cytosol)
   Genes: pof:GS400_07980

18. 2-Acylglycerol Acylhydrolase (rxn00984_c), EC 3.1.1.23
   2-Glyceride + H2O <=> Carboxylic acid + H+ + Glycerol  (cytosol)
   Genes: pset:THL1_3734

19. Monocarboxylic acid amide amidohydrolase (rxn06522_c), EC 3.5.1.4
   Monocarboxylic acid amide + H2O <=> NH3 + Carboxylic acid  (cytosol)
   Genes: lagg:B0E33_10030 or lil:LA_1333 or fbt:D770_25305

20. cardiolipin synthase (periplasmic, n-C18:0) (rxn08231_c)
   2 Phosphatidylglycerol dioctadecanoyl <=> cardiolipin tetraoctadecanoyl + Glycerol  (cytosol)

21. cardiolipin hydrolase (periplasm, n-C18:0) (rxn08224_c)
   cardiolipin tetraoctadecanoyl + H2O <=> 1,2-dioctadecanoyl-sn-glycerol 3-phosphate + Phosphatidylglycerol dioctadecanoyl  (cytosol)

22. Phospholipase A2 (phosphatidate, n-C18:0) (periplasm) (rxn09149_c), EC 3.1.1.4
   H2O + 1,2-dioctadecanoyl-sn-glycerol 3-phosphate <=> 2 H+ + ocdca + 1-octadecanoyl-sn-glycerol 3-phosphate  (cytosol)

23. Lysophospholipase L1 (2-acylglycerophosphotidate, n-C18:0) (periplasm) (rxn08801_c), EC 3.1.1.5
   1-octadecanoyl-sn-glycerol 3-phosphate + H2O <=> ocdca + H+ + Glycerol-3-phosphate  (cytosol)

24. Phosphatidylglycerol synthase (n-C16:0) (rxn09111_c), EC 2.7.8.5
   CDP-1,2-dihexadecanoylglycerol + Glycerol-3-phosphate <=> Phosphatidylglycerophosphate dihexadecanoyl + CMP  (cytosol)

25. Lipid composition (lipid_rxn)
   0.005 Phosphatidylglycerophosphate ditetradecanoyl + 0.005 Diglucosyl-1,2 dipalmitoylglycerol + 0.005 Monoglucosyl-1,2 dipalmitoylglycerol + 0.005 Phosphatidylglycerophosphate dihexadecanoyl + 0.005 Phosphatidylglycerol dioctadecanoyl + 0.005 Diglucosyl-1,2 dimyristoylglycerol + 0.005 Monoglucosyl-1,2 dimyristoylglycerol => Lipid  (cytosol)

26. Phosphatidylglycerol synthase (n-C14:0) (rxn09109_c), EC 2.7.8.5
   Glycerol-3-phosphate + CDP-1,2-ditetradecanoylglycerol <=> CMP + Phosphatidylglycerophosphate ditetradecanoyl  (cytosol)

27. myristoyl-glycerol-3-phosphate O-acyltransferase (rxn10203_c), EC 2.3.1.15
   Glycerol-3-phosphate + Myristoyl-CoA <=> 1-tetradecanoyl-sn-glycerol 3-phosphate + CoA  (cytosol)

28. myristoyl-1-acylglycerol-3-phosphate O-acyltransferase (rxn10212_c), EC 2.3.1.51
   H+ + Myristoyl-CoA + 1-tetradecanoyl-sn-glycerol 3-phosphate <=> CoA + 1,2-ditetradecanoyl-sn-glycerol 3-phosphate  (cytosol)

29. CDP-Diacylglycerol pyrophostatase (n-C14:0) (rxn08200_c), EC 3.6.1.26
   CDP-1,2-ditetradecanoylglycerol + H2O <=> 1,2-ditetradecanoyl-sn-glycerol 3-phosphate + CMP + H+  (cytosol)

30. diacylglycerol kinase (n-C14:0) (rxn08295_c), EC 2.7.1.107
   ATP + 1,2-Diacyl-sn-glycerol ditetradecanoyl <=> ADP + 1,2-ditetradecanoyl-sn-glycerol 3-phosphate  (cytosol)

31. Lysophospholipase L2 (2-acylglycerophosphotidate, n-C16:0) (rxn08820_c), EC 3.1.1.5
   H2O + 2-hexadecanoyl-sn-glycerol 3-phosphate <=> 2 H+ + Glycerol-3-phosphate + Palmitate  (cytosol)

32. Phospholipase A1 (phosphatidate, n-C16:0) (periplasm) (rxn09126_c), EC 3.1.1.32
   H2O + 1,2-dihexadecanoyl-sn-glycerol 3-phosphate <=> 2-hexadecanoyl-sn-glycerol 3-phosphate + H+ + Palmitate  (cytosol)

33. fatty acid synthase (n-C18:0) (rxn09429_c)
   2 NADPH + 3 H+ + Malonyl-CoA + Palmitate => H2O + 2 NADP + CoA + CO2 + ocdca  (cytosol)

34. (S)-2-Acetolactate pyruvate-lyase (carboxylating) (rxn34626_c), EC 2.2.1.6
   2-Hydroxyethyl-ThPP + Pyruvate <=> TPP + (2S)-2-hydroxy-2-methyl-3-oxobutanoate  (cytosol)
   Genes: lil:LA_2569 or lil:LA_2570 or rub:GBA63_11955 or lic:LIC_12764

35. (S)-2-Aceto-2-hydroxybutanoate pyruvate-lyase (carboxylating) (rxn31792_c), EC 2.2.1.6
   2-Oxobutyrate + 2-Hydroxyethyl-ThPP <=> TPP + 2-Aceto-2-hydroxybutanoate  (cytosol)
   Genes: lil:LA_2569 or lil:LA_2570 or rub:GBA63_11955 or lic:LIC_12764

36. 2-Acetolactate pyruvate-lyase (carboxylating) (rxn33391_c), EC 2.2.1.6
   Pyruvate + 2-Hydroxyethyl-ThPP <=> TPP + ALCTT  (cytosol)
   Genes: lil:LA_2569 or lil:LA_2570 or rub:GBA63_11955 or lic:LIC_12764

37. rxn03282 (rxn03282_c), EC 1.1.1.1
   5beta-Cholestane-3alpha,7alpha,26-triol + NAD <=> 3alpha,7alpha-Dihydroxy-5beta-cholestan-26-al + NADH + H+  (cytosol)
   Genes: lil:LA_0325 or lic:LIC_11357 or bxe:Bxe_C1266 or lic:LIC_11586 or tpe:Tpen_1516

38. 3alpha,7alpha-Dihydroxy-5beta-cholestan-26-al:NAD+ oxidoreductase (rxn33557_c), EC 1.2.1.3
   H2O + NAD + 3alpha,7alpha-Dihydroxy-5beta-cholestan-26-al <=> 3alpha,7alpha-Dihydroxy-5beta-cholestanate + NADH + 2 H+  (cytosol)
   Genes: sld:T261_0279 or lil:LA_0869

39. NADH:(quinone-acceptor) oxidoreductase (rxn06429_c), EC 1.6.5.2
   Vitamin K + NADH + H+ <=> Reduced Vitamin K + NAD  (cytosol)
   Genes: pact:CA264_10595 or dat:HRM2_16600

40. 3'(2'),5'-BISPHOSPHATE-NUCLEOTIDASE-RXN (rxn32810_c), EC 3.1.3.7
   Adenosine 3-5-bisphosphate + H2O => Phosphate + AMP  (cytosol)
   Genes: dat:HRM2_10850 or kst:KSMBR1_2007

41. Protein N6 Octanoyl Lysine Sulfur Sulfurtransferase (rxn31528_c)
   2 S + Protein N6-(octanoyl)lysine + S-Adenosyl-L-methionine <=> L-Methionine + 5'-Deoxyadenosine + Protein N6-(lipoyl)lysine + H+  (cytosol)
   Genes: lic:LIC_11646

42. O3-Acetyl-L-serine acetate-lyase (adding hydrogen sulfide) (rxn33241_c), EC 2.5.1.47, 2.5.1.49
   H2S2O3 + O-Acetyl-L-serine + trdrd <=> Acetate + H+ + Sulfite + L-Cysteine + trdox  (cytosol)
   Genes: lil:LA_1719 or lil:LA_2097 or lil:LA_2062

43. Citrate Oxaloacetate-Lyase (Forming Acetate From The Pro-S Carboxymethyl Group Of Citrate) (rxn00265_c), EC 4.1.3.6
   Citrate <=> Acetate + Oxaloacetate  (cytosol)
   Genes: lil:LA_2841

44. Hydrogen Sulfide Nadp Oxidoreductase (rxn31408_c)
   3 H2O + NADP + H2S <=> NADPH + 5 H+ + Sulfite  (cytosol)
   Genes: ppse:BN5_0692

45. O-Succinylhomoserine (Thiol)-Lyase (rxn32907_c), EC 2.5.1.48
   L-Cysteine + O-Succinyl-L-homoserine => Cystathionine + Succinate + H+  (cytosol)
   Genes: lil:LA_0113

46. Cytochrome C Oxidase (rxn33884_c), EC 1.7.2.1, 1.9.3.1
   4 Cytochrome c2+ + O2 + 4 H+ <=> 4 Cytochrome c3+ + 2 H2O  (cytosol)
   Genes: lie:LIF_A0210 or lic:LIC_10208 or hhy:Halhy_4875 or lil:LA_0244

47. 4-(phosphonooxy)threonine:NAD oxidoreductase (rxn11663_c), EC 1.1.1.262
   NAD + 4-(Phosphonooxy)-threonine => NADH + CO2 + 3-Amino-2-oxopropyl phosphate  (cytosol)
   Genes: lis:LIL_12910

48. [enzyme]-S-sulfanylcysteine:tRNA-uridine sulfurtransferase(ATP-hydrolysing) (rxn14132_c), EC 2.8.1.4
   tRNA uridine + C15812 + ATP <=> tRNA containing s2U + C15811 + PPi + AMP  (cytosol)
   Genes: lil:LA_1487

49. Udp-N-Acetyl-D-Galactosamine:D-Glucuronyl-N-Acetyl-1,3-Beta-D-Galactosaminylproteoglycan Beta-1,4-N-Acetylgalactosaminyltransferase (rxn06741_c), EC 2.4.1.175
   D-Glucuronyl-N-acetyl-1,3-beta-D-galactosaminylproteoglycan + UDP-N-acetyl-D-galactosamine <=> N-Acetyl-beta-D-galactosaminyl-1,4-beta-D-glucuronyl-N-acetyl-1,3- beta-D-galactosaminylproteoglycan + UDP  (cytosol)
   Genes: this:HZT40_01845 or pul:NT08PM_0488

50. Nicotinate Nucleotide Pyrophosphate Phosphoribosyltransferase Carboxylating (rxn31437_c)
   H+ + 5 PRPP + 3 Quinolinate => 13 CO + 6 PPi + 3 Nicotinate ribonucleotide  (cytosol)
   Genes: lil:LA_3086

51. CTP:tRNA cytidylyltransferase (rxn16221_c), EC 2.7.7.72
   tRNA with a 3' cytidine + CTP <=> tRNA with a 3' CC + PPi + H+  (cytosol)
   Genes: xoo:XOO3900 or lbi:LEPBI_I2850 or bba:Bd1820 or fmo:C4N19_00565 or sth:STH1805

52. ATP:tRNA adenylyltransferase (rxn16223_c), EC 2.7.7.72
   tRNA with a 3' CC + ATP <=> tRNA with a 3' CCA end + PPi + H+  (cytosol)
   Genes: xoo:XOO3900 or lbi:LEPBI_I2850 or bba:Bd1820 or fmo:C4N19_00565 or sth:STH1805

53. UDP-N-acetyl-D-glucosamine:protein-O-beta-N-acetyl-D-glucosaminyl transferase (rxn16520_c), EC 2.4.1.255
   [Protein]-L-serine + UDP-N-acetylglucosamine <=> [Protein]-3-O-(N-acetyl-D-glucosaminyl)-L-serine + UDP  (cytosol)
   Genes: hadh:FRZ61_40400 or tvi:Thivi_0880 or sye:Syncc9902_0114 or mthd:A3224_11795 or bpdz:BBN53_08670 or bfz:BAU07_15440

54. 2-Propyn-1-al:NAD+ oxidoreductase (rxn32956_c), EC 1.2.1.3
   2-Propyn-1-al + H2O + NAD <=> Propynoate + NADH + 2 H+  (cytosol)
   Genes: sld:T261_0279 or lil:LA_0869

55. GDP-mannose:GlcA-beta-(1->2)-D-Man-alpha-(1->3)-D-Glc-beta-(1->4)-D-Glc-alpha-1-diphospho-ditrans,octacis-undecaprenol 4-beta-mannosyltransferase (rxn16582_c), EC 2.4.1.251
   D-GlcA-beta-(1->2)-D-Man-alpha-(1->3)-D-Glc-beta-(1->4)-D-Glc-alpha-1-diphospho-ditrans,octacis-undecaprenol + GDP-mannose <=> D-Man-beta-(1,4)- GlcA-beta-(1,2)-D-Man-alpha-(1,3)-D-Glc-beta-(1,4)-Glc-alpha-1-diphosphoundecaprenol + GDP  (cytosol)
   Genes: mik:FOE78_04005

56. 4-amino-4-deoxy-alpha-L-arabinopyranosyl ditrans,octacis-undecaprenyl phosphate:KDO2-lipid A 4-amino-4-deoxy-alpha-L-arabinopyranosyltransferase (rxn16623_c), EC 2.4.2.43
   kdo2-lipid a + Undecaprenyl phosphate alpha-L-Ara4N <=> alpha-Kdo-(2->4)-alpha-Kdo-(2->6)-[4-P-L-Ara4N]-lipid A + (2Z,6Z,10Z,14Z,18Z,22Z,26Z,30Z,34E,38E)-3,7,11,15,19,23,27,31,35,39,43-undecamethyltetratetraconta-2,6,10,14,18,22,26,30,34,38,42-undecaen-1-yl phosphate  (cytosol)
   Genes: wgl:WIGMOR_0620

57. UDP-glucose:ditrans,octacis-undecaprenyl-phosphate glucose phosphotransferase (rxn16485_c), EC 2.7.8.31
   (2Z,6Z,10Z,14Z,18Z,22Z,26Z,30Z,34E,38E)-3,7,11,15,19,23,27,31,35,39,43-undecamethyltetratetraconta-2,6,10,14,18,22,26,30,34,38,42-undecaen-1-yl phosphate + UDP-glucose <=> alpha-D-Glucopyranosyl-diphospho-ditrans,octacis-undecaprenol + UMP  (cytosol)
   Genes: bbt:BBta_1068 or agv:OJF2_64560 or psu:Psesu_2996

58. Undecaprenyl Phosphate-Alpha-L-Ara4N Transferase (rxn22826_c), EC 2.4.2.43
   Lipid IV(A) + Undecaprenyl phosphate alpha-L-Ara4N <=> Lipid IIA + (2Z,6Z,10Z,14Z,18Z,22Z,26Z,30Z,34E,38E)-3,7,11,15,19,23,27,31,35,39,43-undecamethyltetratetraconta-2,6,10,14,18,22,26,30,34,38,42-undecaen-1-yl phosphate  (cytosol)
   Genes: wgl:WIGMOR_0620

59. Undecaprenyl Phosphate-Alpha-L-Ara4N Transferase (rxn22827_c), EC 2.4.2.43
   kdo2-lipid iva + Undecaprenyl phosphate alpha-L-Ara4N <=> 4'-alpha-L-Ara4N-alpha-KDO-(2->4)-alpha-KDO-(2->6)-lipid IVA + (2Z,6Z,10Z,14Z,18Z,22Z,26Z,30Z,34E,38E)-3,7,11,15,19,23,27,31,35,39,43-undecamethyltetratetraconta-2,6,10,14,18,22,26,30,34,38,42-undecaen-1-yl phosphate  (cytosol)
   Genes: wgl:WIGMOR_0620

60. GDP-mannose:D-Glc-beta-(1->4)-Glc-alpha-1-diphospho-ditrans,octacis-undecaprenol 3-alpha-mannosyltransferase (rxn16581_c), EC 2.4.1.252
   D-Glc-beta-(1->4)-Glc-alpha-1-diphospho-ditrans,octacis-undecaprenol + GDP-mannose <=> D-Man-alpha-(1->3)-D-Glc-beta-(1->4)-D-Glc-alpha-1-diphospho-ditrans,octacis-undecaprenol + GDP  (cytosol)
   Genes: fes:HER31_17020

61. Fructokinase (rxn33497_c), EC 2.7.1.1, 2.7.1.4
   ATP + D-Fructose <=> ADP + H+ + D-fructose-6-phosphate  (cytosol)
   Genes: bme:BMEI1779

62. Udp Glucose Nad 6 Oxidoreductase (rxn31394_c)
   H2O + NAD + UDP-glucose => NADH + 4 H+ + UDPglucuronate  (cytosol)
   Genes: lil:LA_1459

63. Alpha-D-Glucuronate:N-Acetyl-Beta-D-Galactosaminyl-(1->4)-Beta-D-Glucuronosyl-Proteoglycan 3-Beta-Glucuronosyltransferase (rxn07241_c), EC 2.4.1.226
   N-Acetyl-beta-D-galactosaminyl-(1->4)-beta-D- glucuronosylproteoglycan + UDPglucuronate <=> beta-D-Glucuronosyl-(1->3)-N-acetyl-beta-D-galactosaminyl-(1->4)- beta-D-glucuronosylproteoglycan + UDP  (cytosol)
   Genes: this:HZT40_01845 or pul:NT08PM_0488

64. Melibiose Galactohydrolase (Glc-A) (rxn34775_c)
   H2O + Melibiose <=> Galactose + ALPHA-D-GLUCOSE  (cytosol)
   Genes: lis:LIL_12491

65. Histidinol dehydrogenase (rxn28381_c), EC 1.1.1.23
   H2O + 2 NAD + L-Histidinol <=> 2 NADH + 3 H+ + L-Histidine  (cytosol)
   Genes: lil:LA_2515

66. ATP:N-acetyl-D-glucosamine 1-phosphotransferase (rxn15882_c), EC 2.7.1.162
   ATP + N-Acetyl-beta-D-glucosamine <=> 2-acetamido-2-deoxy-1-O-phosphonato-alpha-D-glucopyranose + ADP + H+  (cytosol)
   Genes: bsto:C0V70_18545 or lagg:B0E33_08875

67. Aconitate Hydratase, Glyoxysome (rxn35518_c), EC 4.2.1.3
   Citrate <=> Isocitrate  (cytosol)
   Genes: lil:LB_327 or hyf:DTO96_101282

68. dTDPglucose 4-epimerase (rxn32605_c), EC 5.1.3.2
   dTDPglucose <=> dTDP-galactose  (cytosol)
   Genes: fcr:HYN56_01755 or lil:LA_1634 or lil:LA_3948 or lil:LA_4261

69. 1-Carboxyvinyl carboxyphosphonate phosphorylmutase (decarboxylating) (rxn03501_c), EC 2.7.8.23
   Carboxyphosphonoenolpyruvate + H+ <=> (Hydroxyphosphinyl)pyruvate + CO2  (cytosol)
   Genes: ag:CAA48139

70. Acylphosphatase (rxn34191_c), EC 3.6.1.7
   H2O + 1,3-Bisphospho-D-glycerate => Phosphate + H+ + 3-Phosphoglycerate  (cytosol)
   Genes: lil:LA_3975

71. (5-L-Glutamyl)-Peptide:Se-Methylselenocysteine 5-Glutamyltransferase (rxn06817_c), EC 2.3.2.2
   Se-Methylselenocysteine + (5-L-Glutamyl)-peptide <=> 5-L-Glutamyl-Se-methylselenocysteine + Peptide  (cytosol)
   Genes: lic:LIC_11813

72. gamma-glutamyltranspeptidase family protein (rxn31675_c), EC 2.3.2.2
   Leukotriene C4 + H2O <=> LTD4 + 2-Aminoglutaric acid  (cytosol)
   Genes: lic:LIC_11813

73. Gamma Glutamyl Beta Aminopropiononitrile Amidohydrolase (rxn31443_c)
   2-Aminoglutaric acid + H+ + L-3-Cyanoalanine => gamma-Glutamyl-3-aminopropiononitrile + H2O + CO2  (cytosol)
   Genes: lic:LIC_11813

74. tRNA containing 5-carboxymethylaminomethyl-2-thiouridine:oxygenoxidoreductase (rxn13976_c), EC 1.5.3.-
   tRNA containing cnm5s2U + H2O + O2 <=> Glyoxalate + tRNA containing 5-aminomethyl-2-thiouridine + H2O2  (cytosol)
   Genes: lic:LIC_10648

75. S-adenosyl-L-methionine:tRNA 5-methylaminomethyl-2-thiouridinemethyltransferase (rxn14216_c), EC 2.1.1.61
   tRNA containing 5-aminomethyl-2-thiouridine + S-Adenosyl-L-methionine <=> tRNA containing 5-methylaminomethyl-2-thiouridylate + S-Adenosyl-homocysteine + H+  (cytosol)
   Genes: lic:LIC_10648

76. Dihydrolipoyllysine-Residue (2-Methylpropanoyl)Transferase, Isovaleryl-Coa Forming (rxn35539_c), EC 2.3.1.168
   S-(3-Methylbutanoyl)-dihydrolipoamide + CoA <=> Dihydrolipoamide + Isovaleryl-CoA  (cytosol)
   Genes: efv:CHH26_09260

77. Dihydrolipoamide Dehydrogenase (rxn38078_c), EC 1.8.1.4
   NAD + Dihydrolipoamide <=> Lipoamide + NADH + H+  (cytosol)
   Genes: lil:LA_2886 or lis:LIL_11147 or lil:LA_2115

78. PYRUVATEDECARB-RXN (rxn38276_c), EC 1.2.4.1
   Pyruvate + H+ + Lipoamide => CO2 + S-Acetyldihydrolipoamide  (cytosol)
   Genes: lil:LA_2010 or lil:LA_2009

79. 3-Methyl-2-Oxobutanoate:Lipoamide Oxidoreductase(Decarboxylating And Acceptor-2-Methylpropanoylating) (rxn30541_c), EC 1.2.4.4
   H+ + 3-Methyl-2-oxobutanoate + Lipoamide => CO2 + S-(2-Methylpropionyl)-dihydrolipoamide  (cytosol)
   Genes: stq:Spith_2022

80. 2-oxoisovalerate dehydrogenase, putative / 3-methyl-2-oxobutanoate dehydrogenase, putative / branched-chain alpha-keto acid dehydrogenase E1 alpha subunit, putative (rxn31250_c), EC 1.2.4.4
   2-Oxo-3-methylvalerate + H+ + Lipoamide <=> CO2 + S-(2-Methylbutanoyl)-dihydrolipoamide  (cytosol)
   Genes: stq:Spith_2022

81. Dihydrolipoyllysine-Residue (2-Methylpropanoyl)Transferase, 2-Methylbutanoyl-Coa Forming (rxn35537_c), EC 2.3.1.168
   S-(2-Methylbutanoyl)-dihydrolipoamide + CoA <=> 2-Methylbutyryl-CoA + Dihydrolipoamide  (cytosol)
   Genes: efv:CHH26_09260

82. Reduced-Riboflavin:Nad+ Oxidoreductase (rxn08521_c), EC 1.5.1.30, 1.5.1.41
   NADH + 2 H+ + Riboflavin <=> Reduced riboflavin + NAD  (cytosol)
   Genes: lje:BUE77_07795

83. Fadh2:Nad+ Oxidoreductase (rxn08458_c), EC 1.5.1.37
   NADH + FAD + H+ <=> NAD + FADH2  (cytosol)
   Genes: lje:BUE77_07795

84. (3R)-3-hydroxyacyl-CoA hydro-lyase (rxn16544_c), EC 4.2.1.119
   (R)-3-Hydroxyacyl-CoA <=> trans-2-Enoyl-CoA + H2O  (cytosol)
   Genes: htu:Htur_2338

85. Atp:L-Selenomethione S-Adenosyltransferase (rxn03264_c), EC 2.5.1.6
   H2O + ATP + Selenomethionine <=> Se-Adenosylselenomethionine + Phosphate + PPi + H+  (cytosol)
   Genes: lil:LA_2633

86. 1.3.1.10-RXN (rxn37889_c), EC 1.3.1.104, 1.3.1.39
   Acyl-[acyl-carrier protein] + NADP <=> trans-2,3-Dehydroacyl-[acyl-carrier protein] + NADPH + H+  (cytosol)
   Genes: lkm:EFP84_19320

87. 2-dehydro-L-idonate:NADP+ 5-oxidoreductase (rxn15833_c), EC 1.1.1.274
   2-Dehydro-D-galactonate + NADP <=> 2,5-diketo-D-gluconate + NADPH + H+  (cytosol)
   Genes: amyy:YIM_39670

88. Se-Adenosylselenohomocysteine hydrolase (rxn03378_c), EC 3.3.1.1
   Se-Adenosylselenohomocysteine + H2O <=> Selenohomocysteine + Adenosine  (cytosol)
   Genes: lil:LB_106

89. L-Aspartate:ammonia ligase (ADP-forming) (rxn00339_c), EC 6.3.1.4
   ATP + NH3 + L-Aspartate => L-Asparagine + ADP + Phosphate + H+  (cytosol)

90. DNA replication (dna_rxn)
   dATP + 0.5 dCTP + TTP + 0.5 dGTP + 4 ATP + H2O => DNA replication + 4 ADP + 4 Phosphate + PPi  (cytosol)

91. RNA transcription (rna_rxn)
   0.5 CTP + 0.5 UTP + 2 ATP + 0.5 GTP + H2O => RNA transcription + 2 ADP + 2 Phosphate + PPi  (cytosol)

92. palmitoyl-UDP-glucosyltransferase (monoglucosyl) (rxn10280_c)
   1,2-Diacyl-sn-glycerol dihexadecanoyl + UDP-glucose <=> UDP + Monoglucosyl-1,2 dipalmitoylglycerol  (cytosol)

93. palmitoyl-UDP-glucosyltransferase (diglucosyl) (rxn10271_c)
   UDP-glucose + Monoglucosyl-1,2 dipalmitoylglycerol <=> UDP + Diglucosyl-1,2 dipalmitoylglycerol  (cytosol)

94. Cofactor Pool (cofactor_rxn)
   0.005 K+ + 0.005 BIOT + 0.005 PAN + 0.005 Pyridoxol + 0.005 Folate + 0.005 Nicotinamide + 0.005 ABEE + 0.005 Riboflavin + 0.005 Thiamin + 0.005 Co2+ + 0.005 Mn2+ + 0.005 Mg + 0.005 Na+ + 0.005 Ca2+ + 0.005 Fe2+ + 0.005 Cl- + 0.005 Acetyl-CoA + 0.0005 CoA + 0.0005 FAD + 0.005 NAD + 0.005 NADH + 0.005 NADP + 0.005 NADPH + 0.005 ATP + 0.005 ADP + 0.5 Phosphate + 0.005 PPi + 0.005 GTP + 0.005 GDP => Cofactor Pool  (cytosol)

95. diacylglycerol kinase (n-C16:0) (rxn34879_c), EC 2.7.1.107
   ATP + 1,2-Diacyl-sn-glycerol dihexadecanoyl <=> 1,2-dihexadecanoyl-sn-glycerol 3-phosphate + ADP  (cytosol)

96. CDP-Diacylglycerol pyrophostatase (n-C16:0) (rxn08202_c), EC 3.6.1.26
   CDP-1,2-dihexadecanoylglycerol + H2O <=> CMP + H+ + 1,2-dihexadecanoyl-sn-glycerol 3-phosphate  (cytosol)

97. myristoyl-UDP-glucosyltransferase (monoglucosyl) (rxn10281_c)
   1,2-Diacyl-sn-glycerol ditetradecanoyl + UDP-glucose <=> UDP + Monoglucosyl-1,2 dimyristoylglycerol  (cytosol)

98. myristoyl-UDP-glucosyltransferase (diglucosyl) (rxn10272_c)
   Monoglucosyl-1,2 dimyristoylglycerol + UDP-glucose <=> Diglucosyl-1,2 dimyristoylglycerol + UDP  (cytosol)

99. Sodium Pump (rxn18910_c), EC 3.6.3.9, 7.2.2.l
   2 K+ [extracellular] + H2O [extracellular] + ATP [cytosol] + 3 Na+ [extracellular] <=> ADP [cytosol] + Phosphate [cytosol] + H+ [cytosol] + 2 K+ [cytosol] + 3 Na+ [cytosol]

Genes: mmet:MCMEM_0128, ppsc:EHS13_33865, agv:OJF2_49420, samy:DB32_003169, slac:SKTS_23530, ccz:CCALI_01052, mthr:MSTHT_0740, gba:J421_2715, ppd:Ppro_1380, afw:Anae109_2257, csn:Cyast_1025, tkm:TK90_0100, dwd:DSCW_34400, cale:FDN13_13375, pcay:FRD00_28285, dms:E8L03_02300, acy:Anacy_4400, mbu:Mbur_2108, pdx:Psed_6431, synp:Syn7502_00472, csq:CSCA_1240, sua:Saut_0637, psyh:D0S48_12660, pace:A6070_09145, tph:TPChic_0981, acp:A2cp1_2585, awa:AA650_14330, gsb:GSUB_11755, tjr:TherJR_1765, paco:AACT_2886, dsf:UWK_03168, mpy:Mpsy_1340, mbu:Mbur_1899, amyy:YIM_28115, des:DSOUD_1479, dto:TOL2_C38020, din:Selin_2550, lxy:O159_27230, lic:LIC_10092, tav:G4V39_09295, asip:AQUSIP_19940, azc:AZC_0928, aol:S58_11700, trb:HB776_07385, nmv:NITMOv2_0338, mym:A176_004709, tmo:TMO_0687, psf:PSE_3210, lil:LA_3095, lic:LIC_10739, lie:LIF_A0392, cpo:COPRO5265_1143, tfr:BR63_15455, lys:LBYS11_15145, roc:HF520_02550, lil:LA_2200, amac:MASE_09290, vas:GT360_09370, enf:AKI40_0896, kor:AWR26_15100, scot:HBA18_16695, salh:HMF8227_02526, lew:DAI21_21145, mad:HP15_p187g91, keu:S101446_00590, gxl:H845_1457, lil:LB_335, izh:FEM41_11950, lil:LA_1859, sauo:BV401_39280, bbt:BBta_1068, agv:OJF2_64560, psu:Psesu_2996, lil:LA_2886, lis:LIL_11147, lil:LA_2115, hala:Hrd1104_02780, vai:BU251_04515, barc:AOA65_1904, tsc:TSC_c14200, thg:TCELL_1277, nth:Nther_0884, pset:THL1_3734, lil:LA_2569, lil:LA_2570, rub:GBA63_11955, lic:LIC_12764, lil:LA_0113, lil:LA_0325, lic:LIC_11357, bxe:Bxe_C1266, lic:LIC_11586, tpe:Tpen_1516, lagg:B0E33_10030, lil:LA_1333, fbt:D770_25305, pact:CA264_10595, dat:HRM2_16600, dat:HRM2_10850, kst:KSMBR1_2007, lic:LIC_11646, lil:LA_1719, lil:LA_2097, lil:LA_2062, lie:LIF_A0210, lic:LIC_10208, hhy:Halhy_4875, lil:LA_0244, lis:LIL_12910, lil:LA_1487, this:HZT40_01845, pul:NT08PM_0488, lil:LA_3086, xoo:XOO3900, lbi:LEPBI_I2850, bba:Bd1820, fmo:C4N19_00565, sth:STH1805, hadh:FRZ61_40400, tvi:Thivi_0880, sye:Syncc9902_0114, mthd:A3224_11795, bpdz:BBN53_08670, bfz:BAU07_15440, sld:T261_0279, lil:LA_0869, lil:LA_4216, mik:FOE78_04005, wgl:WIGMOR_0620, fes:HER31_17020, bme:BMEI1779, lil:LA_1459, lis:LIL_12491, lil:LA_2515, bsto:C0V70_18545, lagg:B0E33_08875, lil:LB_327, hyf:DTO96_101282, fcr:HYN56_01755, lil:LA_1634, lil:LA_3948, lil:LA_4261, lil:LA_2010, lil:LA_2009, ag:CAA48139, lil:LA_3975, lic:LIC_11813, lic:LIC_10648, pof:GS400_07980, efv:CHH26_09260, stq:Spith_2022, lil:LA_2841, lje:BUE77_07795, htu:Htur_2338, lil:LA_2633, lkm:EFP84_19320, ppse:BN5_0692, amyy:YIM_39670, lil:LB_106